Cardiolipin Biosynthesis CL(14:0/14:0/16:0/20:0) (SMP0082697, PW083715)

Organism: Caenorhabditis elegans
Category: Metabolic

Description:
Cardiolipin (CL) is an important component of the inner mitochondrial membrane where it constitutes about 20% of the total lipid composition. It is essential for the optimal function of numerous enzymes that are involved in mitochondrial energy metabolism (Wikipedia). Cardiolipin biosynthesis occurs mainly in the mitochondria, but there also exists an alternative synthesis route for CDP-diacylglycerol that takes place in the endoplasmic reticulum. This second route may supplement this pathway. All membrane-localized enzymes are coloured dark green in the image. First, dihydroxyacetone phosphate (or glycerone phosphate) from glycolysis is used by the cytosolic enzyme glycerol-3-phosphate dehydrogenase [NAD(+)] to synthesize sn-glycerol 3-phosphate. Second, the mitochondrial outer membrane enzyme glycerol-3-phosphate acyltransferase esterifies an acyl-group to the sn-1 position of sn-glycerol 3-phosphate to form 1-acyl-sn-glycerol 3-phosphate (lysophosphatidic acid or LPA). Third, the enzyme 1-acyl-sn-glycerol-3-phosphate acyltransferase converts LPA into phosphatidic acid (PA or 1,2-diacyl-sn-glycerol 3-phosphate) by esterifying an acyl-group to the sn-2 position of the glycerol backbone. PA is then transferred to the inner mitochondrial membrane to continue cardiolipin synthesis. Fourth, magnesium-dependent phosphatidate cytidylyltransferase catalyzes the conversion of PA into CDP-diacylglycerol. Fifth, CDP-diacylglycerol--glycerol-3-phosphate 3-phosphatidyltransferase synthesizes phosphatidylglycerophosphate (PGP). Sixth, phosphatidylglycerophosphatase and protein-tyrosine phosphatase dephosphorylates PGP to form phosphatidylglycerol (PG). Last, cardiolipin synthase catalyzes the synthesis of cardiolipin by transferring a phosphatidyl group from a second CDP-diacylglycerol to PG.

Proteins:
Probable glycerol-3-phosphate dehydrogenase 2 (gpdh-2, P34517); Probable cardiolipin synthase (CMP-forming) (crls-1, O01916); Uncharacterized protein (F13D11.3, Q19388); CDP-diacylglycerol--glycerol-3-phosphate 3-phosphatidyltransferase (pgs-1, Q9BL79); Phosphatidate cytidylyltransferase (cdgs-1, P53439); Putative 1-acyl-sn-glycerol-3-phosphate acyltransferase acl-1 (acl-1, Q93841); Probable glycerol-3-phosphate acyltransferase, mitochondrial (acl-6, Q22949)

Metabolites:
CDP-DG(14:0/14:0); CDP-DG(16:0/20:0); CL(14:0/14:0/16:0/20:0); Coenzyme A; Cytidine monophosphate; Cytidine triphosphate; Dihydroxyacetone phosphate; Glycerol 3-phosphate; Hydrogen Ion; LPA(14:0/0:0); NAD; NADH; PA(14:0/14:0); PG(14:0/14:0); PGP(14:0/14:0); Phosphate; Pyrophosphate; Tetradecanoyl-CoA; Water

Reactions and transport:
1. NADH + Dihydroxyacetone phosphate + Hydrogen Ion => NAD + Glycerol 3-phosphate; catalyst: Glycerol-3-phosphate dehydrogenase [NAD(+)], cytoplasmic (gpdh-2)
2. Tetradecanoyl-CoA + Glycerol 3-phosphate => Coenzyme A + LPA(14:0/0:0); catalyst: Probable glycerol-3-phosphate acyltransferase, mitochondrial (acl-6)
3. LPA(14:0/0:0) + Tetradecanoyl-CoA => Coenzyme A + PA(14:0/14:0); catalyst: Putative 1-acyl-sn-glycerol-3-phosphate acyltransferase acl-1 (acl-1)
4. Transport: PA(14:0/14:0) [Mitochondrial Outer Membrane] => PA(14:0/14:0) [Mitochondrial Inner Membrane]
5. PA(14:0/14:0) + Cytidine triphosphate => CDP-DG(14:0/14:0) + Pyrophosphate; catalyst: Phosphatidate cytidylyltransferase (cdgs-1); EC 2.7.7.41
6. CDP-DG(14:0/14:0) + Glycerol 3-phosphate => Cytidine monophosphate + PGP(14:0/14:0); catalyst: CDP-diacylglycerol--glycerol-3-phosphate 3-phosphatidyltransferase (pgs-1); EC 2.7.8.5
7. Water + PGP(14:0/14:0) => PG(14:0/14:0) + Phosphate; catalyst: Uncharacterized protein (F13D11.3)
8. CDP-DG(16:0/20:0) + PG(14:0/14:0) => Cytidine monophosphate + CL(14:0/14:0/16:0/20:0); catalyst: Probable cardiolipin synthase (CMP-forming) (crls-1)

Linked pathways:
Glycolysis via Dihydroxyacetone phosphate